AGORA2 Citrobacter sp KTE32: Purine catabolism
Organism: Citrobacter sp KTE32
10 reactions and 10 genes.

- 5-amino-1-(5-phospho-D-ribosyl)imidazole-4-carboxylate + proton => 5-amino-1-(5-phospho-D-ribosyl)imidazole + Carbon dioxide in the cytosol. 5aizc decarboxylase (EC 4.1.1.21), encoded by (WEU_RS18275 and WEU_RS18280) or WEU_RS18280 or WEU_RS18275. MetaNetX MNXR81638.
- Adenosine + Water + proton => Inosine + Ammonium in the cytosol. Adenosine Deaminase (EC 3.5.4.4), encoded by WEU_RS13605. Rhea 24411; KEGG R01560; MetaNetX MNXR95432.
- Inosine + hydrogenphosphate <=> Hypoxanthine + alpha-D-Ribose 1-phosphate in the cytosol. Purine-Nucleoside Phosphorylase (Inosine) (EC 2.4.2.1, 2.4.2.15), encoded by WEU_RS20705 or WEU_RS15965. Rhea 27649; KEGG R01863; MetaNetX MNXR103347.
- Deoxyinosine + hydrogenphosphate <=> 2-Deoxy-D-ribose 1-phosphate + Hypoxanthine in the cytosol. Purine-Nucleoside Phosphorylase (Deoxyinosine) (EC 2.4.2.1, 2.4.2.4), encoded by WEU_RS15965 or WEU_RS20705. Rhea 27753; KEGG R02748; MetaNetX MNXR103348.
- 2-deoxyadenosine + hydrogenphosphate <=> 2-Deoxy-D-ribose 1-phosphate + Adenine in the cytosol. Purine-Nucleoside Phosphorylase (Deoxyadenosine) (EC 2.4.2.1), encoded by WEU_RS15965 or WEU_RS20705. Rhea 27745; KEGG R02557; MetaNetX MNXR103344.
- Deoxyguanosine + hydrogenphosphate <=> 2-Deoxy-D-ribose 1-phosphate + Guanine in the cytosol. Purine-Nucleoside Phosphorylase (Deoxyguanosine) (EC 2.4.2.1, 2.4.2.4), encoded by WEU_RS15965 or WEU_RS20705. Rhea 27741; KEGG R01969; MetaNetX MNXR103346.
- Guanosine + hydrogenphosphate <=> Guanine + alpha-D-Ribose 1-phosphate in the cytosol. Purine-Nucleoside Phosphorylase (Guanosine) (EC 2.4.2.1, 2.4.2.15), encoded by WEU_RS15965 or WEU_RS20705. Rhea 13236; KEGG R02147; MetaNetX MNXR103345.
- Adenosine + Water => Adenine + D-ribose in the cytosol. adenosine hydrolase (EC 3.2.2.8), encoded by WEU_RS20515. MetaNetX MNXR68287.
- Water + IMP => Inosine + hydrogenphosphate in the cytosol. 5-Nucleotidase (IMP) (EC 3.1.3.5, 3.1.3.99), encoded by WEU_RS00450 or WEU_RS18425. Rhea 27721; KEGG R01126; MetaNetX MNXR102030.
- Diphosphate + Xanthosine 5-phosphate <=> 5-Phospho-alpha-D-ribose 1-diphosphate + Xanthine in the cytosol. Xanthine phosphoribosyltransferase, reversible (EC 2.4.2.22, 2.4.2.8), encoded by WEU_RS19990 or WEU_RS19465. MetaNetX MNXR70076.